H. lacustris strain nies (asaldivar93/haematococcus_lacustris): G_Glycolysis / Gluconeogenesis;Alanine and aspartate metabolism
Organism: an organism or community that the file does not name
5 reactions and 3 genes.

1. pyruvate dehydrogenase (acetyl-transferring), EC 1.2.4.1, 2.2.1.6, 4.1.1.1
   H+ + Pyruvate + Thiamine diphosphate → 2-(alpha-Hydroxyethyl)thiamine diphosphate + CO2  (chloroplast)
   Genes: GFH10014.1
   MetaNetX MNXR102428

2. Pyruvate dehydrogenase (lipoamide), chloroplast irreversible, EC 1.2.4.1
   2-(alpha-Hydroxyethyl)thiamine diphosphate + Lipoamide → S-Acetyldihydrolipoamide + Thiamine diphosphate  (chloroplast)
   Genes: GFH10014.1
   MetaNetX MNXR102429

3. pyruvate dehydrogenase (dihydrolipoamide acetyltransferase), chloroplast, EC 2.3.1.12, 2.3.1.168
   S-Acetyldihydrolipoamide + CoA ⇌ Acetyl-CoA + Dihydrolipoamide  (chloroplast)
   Genes: GFH11097.1
   MetaNetX MNXR102430

4. pyruvate dehydrogenase (lipoamide), mitochondrial irreversible, EC 1.2.4.1, 2.2.1.6, 4.1.1.1
   H+ + Pyruvate + Thiamine diphosphate → 2-(alpha-Hydroxyethyl)thiamine diphosphate + CO2  (mitochondrion)
   Genes: GFH25765.1
   MetaNetX MNXR102428

5. Pyruvate dehydrogenase (lipoamide), mitochondrial irreversible, EC 1.2.4.1
   2-(alpha-Hydroxyethyl)thiamine diphosphate + Lipoamide → S-Acetyldihydrolipoamide + Thiamine diphosphate  (mitochondrion)
   Genes: GFH25765.1
   MetaNetX MNXR102429